Cardiolipin Biosynthesis CL(a-13:0/i-19:0/i-22:0/i-22:0)[rac] (SMP0524339)

Organism: Mus musculus
Category: Metabolite Pathway / Metabolic

Description
Cardiolipin (CL) is an important component of the inner mitochondrial membrane where it constitutes about 20% of the total lipid composition. It is essential for the optimal function of numerous enzymes that are involved in mitochondrial energy metabolism (Wikipedia). Cardiolipin biosynthesis occurs mainly in the mitochondria, but there also exists an alternative synthesis route for CDP-diacylglycerol that takes place in the endoplasmic reticulum. This second route may supplement this pathway. All membrane-localized enzymes are coloured dark green in the image. First, dihydroxyacetone phosphate (or glycerone phosphate) from glycolysis is used by the cytosolic enzyme glycerol-3-phosphate dehydrogenase [NAD(+)] to synthesize sn-glycerol 3-phosphate. Second, the mitochondrial outer membrane enzyme glycerol-3-phosphate acyltransferase esterifies an acyl-group to the sn-1 position of sn-glycerol 3-phosphate to form 1-acyl-sn-glycerol 3-phosphate (lysophosphatidic acid or LPA). Third, the enzyme 1-acyl-sn-glycerol-3-phosphate acyltransferase converts LPA into phosphatidic acid (PA or 1,2-diacyl-sn-glycerol 3-phosphate) by esterifying an acyl-group to the sn-2 position of the glycerol backbone. PA is then transferred to the inner mitochondrial membrane to continue cardiolipin synthesis. Fourth, magnesium-dependent phosphatidate cytidylyltransferase catalyzes the conversion of PA into CDP-diacylglycerol. Fifth, CDP-diacylglycerol--glycerol-3-phosphate 3-phosphatidyltransferase synthesizes phosphatidylglycerophosphate (PGP). Sixth, phosphatidylglycerophosphatase and protein-tyrosine phosphatase dephosphorylates PGP to form phosphatidylglycerol (PG). Last, cardiolipin synthase catalyzes the synthesis of cardiolipin by transferring a phosphatidyl group from a second CDP-diacylglycerol to PG. It requires a divalent metal cation cofactor.

Proteins
Glycerol-3-phosphate dehydrogenase [NAD(+)], cytoplasmic (Gpd1, P13707); Glycerol-3-phosphate dehydrogenase [NAD(+)], cytoplasmic (Gpd1, Q5DTS5); 1-Acyl-sn-glycerol-3-phosphate acyltransferase epsilon (Agpat5, Q9D1E8); 1-acyl-sn-glycerol-3-phosphate acyltransferase epsilon (Agpat5, Q8CGN6); Phosphatidate cytidylyltransferase 2 (Cds2, Q99L43); Phosphatidate cytidylyltransferase 2 (Cds2, Q6NSU1); CDP-diacylglycerol--glycerol-3-phosphate 3-phosphatidyltransferase, mitochondrial (Pgs1, Q8BHF7); CDP-diacylglycerol--glycerol-3-phosphate 3-phosphatidyltransferase, mitochondrial (Pgs1, Q8R4R7); Phosphatidylglycerophosphatase and protein-tyrosine phosphatase 1 (Ptpmt1, Q66GT5); Phosphatidylglycerophosphatase and protein-tyrosine phosphatase 1 (Ptpmt1, Q9D622); Glycerol-3-phosphate acyltransferase; Cardiolipin synthase

Genes in the diagram
Gpam, Crls1

Metabolites
Anteisotridecanoyl-CoA; CDP-DG(a-13:0/i-19:0); CDP-DG(i-22:0/i-22:0); Coenzyme A; Cytidine monophosphate; Cytidine triphosphate; Dihydroxyacetone phosphate; Glycerol 3-phosphate; Hydrogen Ion; Isononadecanoyl-CoA; LysoPA(a-13:0/0:0); NAD; NADH; PA(a-13:0/i-19:0); PG(16:0/16:0); PGP(a-13:0/i-19:0); Phosphate; Pyrophosphate; Water

Reactions among these elements
1. Dihydroxyacetone phosphate + NADH => Glycerol 3-phosphate + NAD; enzyme: Glycerol-3-phosphate dehydrogenase [NAD(+)], cytoplasmic (Gpd1)
2. Anteisotridecanoyl-CoA + Glycerol 3-phosphate => Coenzyme A + LysoPA(a-13:0/0:0); enzyme: Glycerol-3-phosphate acyltransferase
3. LysoPA(a-13:0/0:0) + Isononadecanoyl-CoA => PA(a-13:0/i-19:0) + Coenzyme A; enzyme: 1-Acyl-sn-glycerol-3-phosphate acyltransferase epsilon
4. Cytidine triphosphate + PA(a-13:0/i-19:0) => Pyrophosphate + CDP-DG(a-13:0/i-19:0); enzyme: Phosphatidate cytidylyltransferase 2
5. CDP-DG(a-13:0/i-19:0) + Glycerol 3-phosphate => PGP(a-13:0/i-19:0) + Cytidine monophosphate; enzyme: CDP-diacylglycerol--glycerol-3-phosphate 3-phosphatidyltransferase, mitochondrial

References
PMID 3027100, PMID 3755721, PMID 3015943, PMID 1721057, PMID 16682971, PMID 16141072